A KEGG organism pathway
Organism: Acinetobacter venetianus (Prokaryotes > Bacteria > other Gammaproteobacteria > Acinetobacter)
Projected from a reference pathway through KEGG orthologs, so not all of it need apply to this organism.
Only part of this genome's gene assignments is listed here. (part 1 of 2)

Reaction sequence 1
1) Benzoate <=> (1R,6S)-1,6-Dihydroxycyclohexa-2,4-diene-1-carboxylate. Benzoate + NADH + H+ + Oxygen <=> (1R,6S)-1,6-Dihydroxycyclohexa-2,4-diene-1-carboxylate + NAD+ (R05621, EC 1.14.12.10). Catalysed by benzoate/toluate 1,2-dioxygenase subunit alpha: benA (HWI77_08280); benzoate/toluate 1,2-dioxygenase subunit beta: benB (HWI77_08285); benzoate/toluate 1,2-dioxygenase reductase component: HWI77_08290.
2) (1R,6S)-1,6-Dihydroxycyclohexa-2,4-diene-1-carboxylate <=> Catechol. (1R,6S)-1,6-Dihydroxycyclohexa-2,4-diene-1-carboxylate + NAD+ <=> Catechol + NADH + CO2 + H+ (R00813, EC 1.3.1.25). Catalysed by dihydroxycyclohexadiene carboxylate dehydrogenase: HWI77_08295.
3) New starting compound: Toluate <=> cis-1,2-Dihydroxy-4-methylcyclohexa-3,5-diene-1-carboxylate. Toluate + Oxygen + NADH + H+ <=> cis-1,2-Dihydroxy-4-methylcyclohexa-3,5-diene-1-carboxylate + NAD+ (R05290, EC 1.14.12.-). Catalysed by benzoate/toluate 1,2-dioxygenase subunit alpha: benA; benzoate/toluate 1,2-dioxygenase subunit beta: benB; benzoate/toluate 1,2-dioxygenase reductase component: HWI77_08290.
4) cis-1,2-Dihydroxy-4-methylcyclohexa-3,5-diene-1-carboxylate <=> 4-Methylcatechol. cis-1,2-Dihydroxy-4-methylcyclohexa-3,5-diene-1-carboxylate + NAD+ <=> 4-Methylcatechol + CO2 + NADH + H+ (R05292, EC 1.3.1.67). Catalysed by dihydroxycyclohexadiene carboxylate dehydrogenase: HWI77_08295.
5) New starting compound: o-Toluate <=> 1,2-Dihydroxy-6-methylcyclohexa-3,5-dienecarboxylate. o-Toluate + Oxygen + NADH + H+ <=> 1,2-Dihydroxy-6-methylcyclohexa-3,5-dienecarboxylate + NAD+ (R05428, EC 1.14.12.-). Catalysed by benzoate/toluate 1,2-dioxygenase subunit alpha: benA; benzoate/toluate 1,2-dioxygenase subunit beta: benB; benzoate/toluate 1,2-dioxygenase reductase component: HWI77_08290.
6) 1,2-Dihydroxy-6-methylcyclohexa-3,5-dienecarboxylate <=> 2,3-Dihydroxytoluene. 1,2-Dihydroxy-6-methylcyclohexa-3,5-dienecarboxylate + NAD+ <=> 2,3-Dihydroxytoluene + NADH + CO2 + H+ (R05314, EC 1.3.1.68). Catalysed by dihydroxycyclohexadiene carboxylate dehydrogenase: HWI77_08295.
7) New starting compound: m-Methylbenzoate <=> 1,6-Dihydroxy-5-methylcyclohexa-2,4-dienecarboxylate. m-Methylbenzoate + NADH + Oxygen + H+ <=> 1,6-Dihydroxy-5-methylcyclohexa-2,4-dienecarboxylate + NAD+ (R05665, EC 1.14.12.-). Catalysed by benzoate/toluate 1,2-dioxygenase subunit alpha: benA; benzoate/toluate 1,2-dioxygenase subunit beta: benB; benzoate/toluate 1,2-dioxygenase reductase component: HWI77_08290.
8) 1,6-Dihydroxy-5-methylcyclohexa-2,4-dienecarboxylate <=> 2,3-Dihydroxytoluene. 1,6-Dihydroxy-5-methylcyclohexa-2,4-dienecarboxylate + NAD+ <=> 2,3-Dihydroxytoluene + CO2 + NADH + H+ (R05309, EC 1.3.1.-). Catalysed by dihydroxycyclohexadiene carboxylate dehydrogenase: HWI77_08295.

Reaction sequence 2
1) Oxaloacetate + Propanoyl-CoA <=> 2-Methylcitrate. 2-Methylcitrate + CoA <=> Propanoyl-CoA + Oxaloacetate + H2O (R00931, EC 2.3.3.5). Catalysed by 2-methylcitrate synthase: prpC (HWI77_16480).
2) 2-Methylcitrate <=> 2-Methyl-trans-aconitate. 2-Methylcitrate <=> 2-Methyl-trans-aconitate + H2O (R11263, EC 4.2.1.117). Catalysed by 2-methylcitrate dehydratase (2-methyl-trans-aconitate forming): acnD (HWI77_16475).
3) 2-Methyl-trans-aconitate <=> (Z)-But-2-ene-1,2,3-tricarboxylate (R11264, EC 5.3.3.-). Catalysed by 2-methylaconitate isomerase: prpF (HWI77_03685).
4) (Z)-But-2-ene-1,2,3-tricarboxylate <=> (2S,3R)-3-Hydroxybutane-1,2,3-tricarboxylate. (2S,3R)-3-Hydroxybutane-1,2,3-tricarboxylate <=> (Z)-But-2-ene-1,2,3-tricarboxylate + H2O (R04425, EC 4.2.1.99). Catalysed by aconitate hydratase 2 / 2-methylisocitrate dehydratase: HWI77_09285; aconitate hydratase A / 2-methylisocitrate dehydratase: acnA (HWI77_14140).
5) (2S,3R)-3-Hydroxybutane-1,2,3-tricarboxylate <=> Succinate. (2S,3R)-3-Hydroxybutane-1,2,3-tricarboxylate <=> Pyruvate + Succinate (R00409, EC 4.1.3.30). Catalysed by isocitrate/methylisocitrate lyase: HWI77_11370; methylisocitrate lyase: prpB (HWI77_16485).
6) Succinate <=> Fumarate. Quinone + Succinate <=> Hydroquinone + Fumarate (R02164, EC 1.3.5.1). Catalysed by succinate dehydrogenase flavoprotein subunit: HWI77_04000; succinate dehydrogenase iron-sulfur subunit: HWI77_04005; succinate dehydrogenase cytochrome b subunit: sdhC (HWI77_03990); succinate dehydrogenase membrane anchor subunit: sdhD (HWI77_03995).
7) Fumarate <=> (S)-Malate. (S)-Malate <=> Fumarate + H2O (R01082, EC 4.2.1.2). Catalysed by fumarate hydratase, class II: fumC (HWI77_07525).
8) (S)-Malate <=> Oxaloacetate. (S)-Malate + NAD+ <=> Oxaloacetate + NADH + H+ (R00342, EC 1.1.1.37). Catalysed by malate dehydrogenase: HWI77_14515. Alternatively: (S)-Malate + Quinone <=> Oxaloacetate + Hydroquinone (R00361, EC 1.1.5.4). Catalysed by malate dehydrogenase (quinone): mqo (HWI77_13480), mqo (HWI77_18385).

Reaction sequence 3
1) D-Fructose 6-phosphate + D-Glyceraldehyde 3-phosphate <=> D-Erythrose 4-phosphate + D-Xylulose 5-phosphate (R01067, EC 2.2.1.1). Catalysed by transketolase: tkt (HWI77_07100).
2) D-Erythrose 4-phosphate + D-Fructose 6-phosphate <=> Sedoheptulose 7-phosphate + D-Glyceraldehyde 3-phosphate. Sedoheptulose 7-phosphate + D-Glyceraldehyde 3-phosphate <=> D-Erythrose 4-phosphate + D-Fructose 6-phosphate (R08575, EC 2.2.1.2). Catalysed by transaldolase: tal (HWI77_06315).
3) Sedoheptulose 7-phosphate + D-Glyceraldehyde 3-phosphate <=> D-Ribose 5-phosphate + D-Xylulose 5-phosphate (R01641, EC 2.2.1.1). Catalysed by transketolase: tkt.
4) D-Xylulose 5-phosphate <=> D-Ribulose 5-phosphate. D-Ribulose 5-phosphate <=> D-Xylulose 5-phosphate (R01529, EC 5.1.3.1). Catalysed by ribulose-phosphate 3-epimerase: rpe (HWI77_13605).
5) D-Ribulose 5-phosphate <=> D-Ribose 5-phosphate. D-Ribose 5-phosphate <=> D-Ribulose 5-phosphate (R01056, EC 5.3.1.6). Catalysed by ribose 5-phosphate isomerase A: rpiA (HWI77_08575).

Reaction sequence 4
1) Acetyl-CoA <=> Acetyl phosphate. Acetyl-CoA + Orthophosphate <=> CoA + Acetyl phosphate (R00230, EC 2.3.1.8). Catalysed by phosphate acetyltransferase: pta (HWI77_02330).
2) Acetyl phosphate <=> Acetate. ATP + Acetate <=> ADP + Acetyl phosphate (R00315, EC 2.7.2.1). Catalysed by acetate kinase: HWI77_02335.

Reaction sequence 5 (genes listed for only part of it)
1) CO2 + D-Ribulose 1,5-bisphosphate <=> 3-Phospho-D-glycerate. Reaction R00024.
2) 3-Phospho-D-glycerate <=> 3-Phospho-D-glyceroyl phosphate. ATP + 3-Phospho-D-glycerate <=> ADP + 3-Phospho-D-glyceroyl phosphate (R01512, EC 2.7.2.3). Catalysed by phosphoglycerate kinase: HWI77_06520.
3) 3-Phospho-D-glyceroyl phosphate <=> D-Glyceraldehyde 3-phosphate. D-Glyceraldehyde 3-phosphate + Orthophosphate + NAD+ <=> 3-Phospho-D-glyceroyl phosphate + NADH + H+ (R01061, EC 1.2.1.12). Catalysed by glyceraldehyde 3-phosphate dehydrogenase (phosphorylating): HWI77_06000, HWI77_11775.
4) D-Glyceraldehyde 3-phosphate <=> Glycerone phosphate (R01015, EC 5.3.1.1). Catalysed by triosephosphate isomerase (TIM): HWI77_15285.
5) D-Glyceraldehyde 3-phosphate + Glycerone phosphate <=> D-Fructose 1,6-bisphosphate. D-Fructose 1,6-bisphosphate <=> Glycerone phosphate + D-Glyceraldehyde 3-phosphate (R01068, EC 4.1.2.13). Catalysed by fructose-bisphosphate aldolase, class II: HWI77_08985.
6) D-Fructose 1,6-bisphosphate <=> D-Fructose 6-phosphate. D-Fructose 1,6-bisphosphate + H2O <=> D-Fructose 6-phosphate + Orthophosphate (R00762, EC 3.1.3.11). Catalysed by fructose-1,6-bisphosphatase I: HWI77_05195.
7) D-Fructose 6-phosphate + D-Glyceraldehyde 3-phosphate <=> D-Erythrose 4-phosphate + D-Xylulose 5-phosphate. Reaction R01067 (tkt), as in step 1 of reaction sequence 3.
8) D-Erythrose 4-phosphate + Glycerone phosphate <=> Sedoheptulose 1,7-bisphosphate. Sedoheptulose 1,7-bisphosphate <=> Glycerone phosphate + D-Erythrose 4-phosphate (R01829, EC 4.1.2.13). Catalysed by fructose-bisphosphate aldolase, class II: HWI77_08985.
9) From the product of step 7: D-Erythrose 4-phosphate + D-Fructose 6-phosphate <=> Sedoheptulose 7-phosphate + D-Glyceraldehyde 3-phosphate. Reaction R08575 (tal), as in step 2 of reaction sequence 3.
10) From the product of step 8: Sedoheptulose 1,7-bisphosphate <=> Sedoheptulose 7-phosphate. Reaction R01845.
11) Sedoheptulose 7-phosphate + D-Glyceraldehyde 3-phosphate <=> D-Ribose 5-phosphate + D-Xylulose 5-phosphate. Reaction R01641 (tkt), as in step 3 of reaction sequence 3.
12) D-Ribose 5-phosphate <=> D-Ribulose 5-phosphate. Reaction R01056 (rpiA), as in step 5 of reaction sequence 3.
13) From the product of step 11: D-Xylulose 5-phosphate <=> D-Ribulose 5-phosphate. Reaction R01529 (rpe), as in step 4 of reaction sequence 3.
14) D-Ribulose 5-phosphate <=> D-Ribulose 1,5-bisphosphate. Reaction R01523.

Reaction sequence 6 (genes listed for only part of it)
1) Acetyl-CoA <=> Pyruvate. Reaction R01196 or R10866.
2) Pyruvate <=> Phosphoenolpyruvate. ATP + Pyruvate + H2O <=> AMP + Phosphoenolpyruvate + Orthophosphate (R00199, EC 2.7.9.2). Catalysed by pyruvate, water dikinase: ppsA (HWI77_06125).
3) Phosphoenolpyruvate <=> Oxaloacetate. Orthophosphate + Oxaloacetate <=> H2O + Phosphoenolpyruvate + CO2 (R00345, EC 4.1.1.31). Catalysed by phosphoenolpyruvate carboxylase: ppc (HWI77_00175).
4) Oxaloacetate <=> (S)-Malate. Reaction R00342 (HWI77_14515), as in step 8 of reaction sequence 2.
5) (S)-Malate <=> Fumarate. Reaction R01082 (fumC), as in step 7 of reaction sequence 2.
6) Fumarate <=> Succinate. Reaction R02164 (HWI77_04000, HWI77_04005, sdhC, sdhD), as in step 6 of reaction sequence 2.
7) Succinate <=> Succinyl-CoA. ATP + Succinate + CoA <=> ADP + Orthophosphate + Succinyl-CoA (R00405, EC 6.2.1.5). Catalysed by succinyl-CoA synthetase alpha subunit: sucD (HWI77_04030); succinyl-CoA synthetase beta subunit: sucC (HWI77_04025).
8) Succinyl-CoA <=> 2-Oxoglutarate. Reaction R01197.
9) 2-Oxoglutarate <=> Isocitrate. Reaction R00267.
10) Isocitrate <=> cis-Aconitate. Isocitrate <=> cis-Aconitate + H2O (R01900, EC 4.2.1.3). Catalysed by aconitate hydratase: acnA; aconitate hydratase 2 / 2-methylisocitrate dehydratase: HWI77_09285.
11) cis-Aconitate <=> Citrate. Citrate <=> cis-Aconitate + H2O (R01325, EC 4.2.1.3). Catalysed by aconitate hydratase: acnA; aconitate hydratase 2 / 2-methylisocitrate dehydratase: HWI77_09285.
12) Citrate <=> (3S)-Citryl-CoA. Reaction R01322.
13) (3S)-Citryl-CoA <=> Oxaloacetate + Acetyl-CoA. Reaction R00354.

Reaction sequence 7 (genes listed for only part of it)
1) beta-D-Glucose 6-phosphate <=> D-Glucono-1,5-lactone 6-phosphate. Reaction R02736 or R10907.
2) D-Glucono-1,5-lactone 6-phosphate <=> 6-Phospho-D-gluconate. Reaction R02035.
3) 6-Phospho-D-gluconate <=> D-Ribulose 5-phosphate. Reaction R01528 or R10221.
4) D-Ribulose 5-phosphate <=> D-Xylulose 5-phosphate. Reaction R01529 (rpe), as in step 4 of reaction sequence 3.
5) From the product of step 3: D-Ribulose 5-phosphate <=> D-Ribose 5-phosphate. Reaction R01056 (rpiA), as in step 5 of reaction sequence 3.
6) D-Ribose 5-phosphate + D-Xylulose 5-phosphate <=> Sedoheptulose 7-phosphate + D-Glyceraldehyde 3-phosphate. Reaction R01641 (tkt), as in step 3 of reaction sequence 3.
7) Sedoheptulose 7-phosphate + D-Glyceraldehyde 3-phosphate <=> D-Erythrose 4-phosphate + D-Fructose 6-phosphate. Reaction R08575 (tal), as in step 2 of reaction sequence 3.
8) D-Erythrose 4-phosphate + D-Xylulose 5-phosphate <=> D-Fructose 6-phosphate + D-Glyceraldehyde 3-phosphate. Reaction R01067 (tkt), as in step 1 of reaction sequence 3.
9) D-Fructose 6-phosphate <=> alpha-D-Glucose 6-phosphate. alpha-D-Glucose 6-phosphate <=> D-Fructose 6-phosphate (R13199, EC 5.3.1.9). Catalysed by glucose-6-phosphate isomerase: pgi (HWI77_16510).
10) alpha-D-Glucose 6-phosphate <=> beta-D-Glucose 6-phosphate (R02739, EC 5.3.1.9). Catalysed by glucose-6-phosphate isomerase: pgi.

Reaction sequence 8 (genes listed for only part of it)
1) Glycine <=> L-Serine. 5,10-Methylenetetrahydrofolate + Glycine + H2O <=> Tetrahydrofolate + L-Serine (R00945, EC 2.1.2.1). Catalysed by glycine hydroxymethyltransferase: HWI77_09465.
2) L-Serine <=> Hydroxypyruvate. Reaction R00588.
3) Hydroxypyruvate <=> D-Glycerate. D-Glycerate + NAD+ <=> Hydroxypyruvate + NADH + H+ (R01388, EC 1.1.1.29, 1.1.1.81). Catalysed by glycerate dehydrogenase: HWI77_17295; glyoxylate/hydroxypyruvate/2-ketogluconate reductase: HWI77_11175.
4) D-Glycerate <=> 2-Phospho-D-glycerate. Reaction R08572.
5) 2-Phospho-D-glycerate <=> Phosphoenolpyruvate. 2-Phospho-D-glycerate <=> Phosphoenolpyruvate + H2O (R00658, EC 4.2.1.11). Catalysed by enolase 1/2/3: eno (HWI77_08480).
6) Phosphoenolpyruvate <=> Oxaloacetate. Reaction R00345 (ppc), as in step 3 of reaction sequence 6.
7) Oxaloacetate <=> (S)-Malate. Reaction R00342 (HWI77_14515), as in step 8 of reaction sequence 2.
8) (S)-Malate <=> L-Malyl-CoA. Reaction R01256.
9) L-Malyl-CoA <=> Glyoxylate. Reaction R00473.
10) Glyoxylate <=> Glycine. Reaction R00588.

Reaction sequence 9 (genes listed for only part of it)
1) L-Aspartate <=> 4-Phospho-L-aspartate. ATP + L-Aspartate <=> ADP + 4-Phospho-L-aspartate (R00480, EC 2.7.2.4). Catalysed by aspartate kinase: HWI77_05680.
2) 4-Phospho-L-aspartate <=> L-Aspartate 4-semialdehyde. Reaction R02291.
3) L-Aspartate 4-semialdehyde <=> L-2,4-Diaminobutanoate. L-Glutamate + L-Aspartate 4-semialdehyde <=> 2-Oxoglutarate + L-2,4-Diaminobutanoate (R06977, EC 2.6.1.76). Catalysed by diaminobutyrate-2-oxoglutarate transaminase: HWI77_12250, ectB (HWI77_14095), HWI77_18160.
4) L-2,4-Diaminobutanoate <=> N(gamma)-Acetyldiaminobutyrate. L-2,4-Diaminobutanoate + Acetyl-CoA <=> N(gamma)-Acetyldiaminobutyrate + CoA (R06978, EC 2.3.1.178). Catalysed by L-2,4-diaminobutyric acid acetyltransferase: ectA (HWI77_14100).
5) N(gamma)-Acetyldiaminobutyrate <=> Ectoine. N(gamma)-Acetyldiaminobutyrate <=> H2O + Ectoine (R06979, EC 4.2.1.108). Catalysed by L-ectoine synthase: HWI77_14090.

Reaction sequence 10 (genes listed for only part of it)
1) Catechol <=> cis,cis-Muconate. Reaction R00817.
2) cis,cis-Muconate <=> (S)-5-Oxo-2,5-dihydrofuran-2-acetate. Reaction R06989.
3) (S)-5-Oxo-2,5-dihydrofuran-2-acetate <=> 2-Oxo-2,3-dihydrofuran-5-acetate (R06990, EC 5.3.3.4). Catalysed by muconolactone D-isomerase: catC (HWI77_08270).
4) 2-Oxo-2,3-dihydrofuran-5-acetate <=> 3-Oxoadipate. 2-Oxo-2,3-dihydrofuran-5-acetate + H2O <=> 3-Oxoadipate (R02991, EC 3.1.1.24). Catalysed by 3-oxoadipate enol-lactonase: pcaD (HWI77_08320), pcaD (HWI77_09990).

Further reactions
Acetyl-CoA <=> Malonyl-CoA. ATP + Acetyl-CoA + HCO3- <=> ADP + Orthophosphate + Malonyl-CoA (R00742, EC 6.4.1.2). Catalysed by acetyl-CoA carboxylase, biotin carboxylase subunit: accC (HWI77_07395); acetyl-CoA carboxylase carboxyl transferase subunit beta: HWI77_03070; acetyl-CoA carboxylase biotin carboxyl carrier protein: accB (HWI77_07400); acetyl-CoA/propionyl-CoA/long-chain acyl-CoA carboxylase, biotin carboxylase, biotin carboxyl carrier protein: HWI77_09685.
3-Hydroxypropionyl-CoA <=> Propenoyl-CoA. 3-Hydroxypropionyl-CoA <=> Propenoyl-CoA + H2O (R03045, EC 4.2.1.17). Catalysed by 3-hydroxyacyl-CoA dehydrogenase / enoyl-CoA hydratase / 3-hydroxybutyryl-CoA epimerase: HWI77_03150; 3-hydroxyacyl-CoA dehydrogenase / enoyl-CoA hydratase / 3-hydroxybutyryl-CoA epimerase / enoyl-CoA isomerase: fadB (HWI77_15405).
Propanoyl-CoA <=> (S)-Methylmalonyl-CoA. ATP + Propanoyl-CoA + HCO3- <=> ADP + Orthophosphate + (S)-Methylmalonyl-CoA (R01859, EC 6.4.1.3). Catalysed by acetyl-CoA/propionyl-CoA/long-chain acyl-CoA carboxylase, biotin carboxylase, biotin carboxyl carrier protein: HWI77_09685.
Crotonoyl-CoA <=> (S)-3-Hydroxybutanoyl-CoA. (S)-3-Hydroxybutanoyl-CoA <=> Crotonoyl-CoA + H2O (R03026, EC 4.2.1.17). Catalysed by 3-hydroxyacyl-CoA dehydrogenase / enoyl-CoA hydratase / 3-hydroxybutyryl-CoA epimerase: HWI77_03150; 3-hydroxyacyl-CoA dehydrogenase / enoyl-CoA hydratase / 3-hydroxybutyryl-CoA epimerase / enoyl-CoA isomerase: fadB.
(S)-3-Hydroxybutanoyl-CoA <=> Acetoacetyl-CoA. (S)-3-Hydroxybutanoyl-CoA + NAD+ <=> Acetoacetyl-CoA + NADH + H+ (R01975, EC 1.1.1.35). Catalysed by 3-hydroxyacyl-CoA dehydrogenase / enoyl-CoA hydratase / 3-hydroxybutyryl-CoA epimerase: HWI77_03150; 3-hydroxyacyl-CoA dehydrogenase / enoyl-CoA hydratase / 3-hydroxybutyryl-CoA epimerase / enoyl-CoA isomerase: fadB.
Acetoacetyl-CoA <=> Acetyl-CoA. 2 Acetyl-CoA <=> CoA + Acetoacetyl-CoA (R00238, EC 2.3.1.16, 2.3.1.9). Catalysed by acetyl-CoA C-acetyltransferase: HWI77_03155, HWI77_03215, HWI77_06475, HWI77_08095; acetyl-CoA acyltransferase: fadA (HWI77_15410).
Oxaloacetate + Acetyl-CoA <=> Citrate. Citrate + CoA <=> Acetyl-CoA + H2O + Oxaloacetate (R00351, EC 2.3.3.1, 2.3.3.5). Catalysed by citrate synthase: gltA (HWI77_03985); 2-methylcitrate synthase: prpC.
2-Oxoglutarate <=> L-Glutamate. L-Glutamate + NADP+ + H2O <=> 2-Oxoglutarate + Ammonia + NADPH + H+ (R00248, EC 1.4.1.13, 1.4.1.3, 1.4.1.4). Catalysed by glutamate dehydrogenase (NAD(P)+): HWI77_08215, HWI77_09800; glutamate dehydrogenase (NADP+): gdhA (HWI77_12145); glutamate synthase (NADPH) large chain: gltB (HWI77_01355); glutamate synthase (NADPH) small chain: HWI77_01360.
5-Oxopentanoate <=> Glutarate. 5-Oxopentanoate + NAD+ + H2O <=> Glutarate + NADH + H+ (R02401, EC 1.2.1.20). Catalysed by succinate-semialdehyde dehydrogenase / glutarate-semialdehyde dehydrogenase: HWI77_00900, HWI77_04555.
trans-Cinnamate <=> cis-3-(3-Carboxyethenyl)-3,5-cyclohexadiene-1,2-diol. trans-Cinnamate + Oxygen + NADH + H+ <=> cis-3-(3-Carboxyethenyl)-3,5-cyclohexadiene-1,2-diol + NAD+ (R06783, EC 1.14.12.19). Catalysed by 3-phenylpropionate/trans-cinnamate dioxygenase ferredoxin reductase component: HWI77_11030.
5-Carboxy-2-pentenoyl-CoA <=> (3S)-3-Hydroxyadipyl-CoA. 5-Carboxy-2-pentenoyl-CoA + H2O <=> (3S)-3-Hydroxyadipyl-CoA (R06942, EC 4.2.1.17). Catalysed by 3-hydroxyacyl-CoA dehydrogenase / enoyl-CoA hydratase / 3-hydroxybutyryl-CoA epimerase: HWI77_03150; 3-hydroxyacyl-CoA dehydrogenase / enoyl-CoA hydratase / 3-hydroxybutyryl-CoA epimerase / enoyl-CoA isomerase: fadB.
(3S)-3-Hydroxyadipyl-CoA <=> 3-Oxoadipyl-CoA. (3S)-3-Hydroxyadipyl-CoA + NAD+ <=> 3-Oxoadipyl-CoA + NADH + H+ (R06941, EC 1.1.1.35). Catalysed by 3-hydroxyacyl-CoA dehydrogenase / enoyl-CoA hydratase / 3-hydroxybutyryl-CoA epimerase: HWI77_03150; 3-hydroxyacyl-CoA dehydrogenase / enoyl-CoA hydratase / 3-hydroxybutyryl-CoA epimerase / enoyl-CoA isomerase: fadB.
3-Oxoadipyl-CoA <=> Succinyl-CoA. Succinyl-CoA + Acetyl-CoA <=> CoA + 3-Oxoadipyl-CoA (R00829, EC 2.3.1.16, 2.3.1.174). Catalysed by acetyl-CoA acyltransferase: fadA; 3-oxoadipyl-CoA thiolase: pcaF (HWI77_08315), pcaF (HWI77_10000).
Acetate <=> Acetyl-CoA. ATP + Acetate + CoA <=> AMP + Diphosphate + Acetyl-CoA (R00235, EC 6.2.1.1). Catalysed by acetyl-CoA synthetase: acs (HWI77_00790).
10-Formyltetrahydrofolate <=> 5,10-Methenyltetrahydrofolate. 5,10-Methenyltetrahydrofolate + H2O <=> 10-Formyltetrahydrofolate + H+ (R01655, EC 3.5.4.9). Catalysed by methylenetetrahydrofolate dehydrogenase (NADP+) / methenyltetrahydrofolate cyclohydrolase: folD (HWI77_04415).
5,10-Methenyltetrahydrofolate <=> 5,10-Methylenetetrahydrofolate. 5,10-Methylenetetrahydrofolate + NADP+ <=> 5,10-Methenyltetrahydrofolate + NADPH (R01220, EC 1.5.1.5). Catalysed by methylenetetrahydrofolate dehydrogenase (NADP+) / methenyltetrahydrofolate cyclohydrolase: folD.
5,10-Methylenetetrahydrofolate <=> 5-Methyltetrahydrofolate. 5-Methyltetrahydrofolate + NAD+ <=> 5,10-Methylenetetrahydrofolate + NADH + H+ (R07168, EC 1.5.1.54). Catalysed by methylenetetrahydrofolate reductase (NADH): metF (HWI77_05545).
(2R)-3-Sulfolactate <=> 3-Sulfopyruvate. (2R)-3-Sulfolactate + NAD+ <=> 3-Sulfopyruvate + NADH + H+ (R07136, EC 1.1.1.37). Catalysed by malate dehydrogenase: HWI77_14515.
3-Oxopropanoate <=> Acetyl-CoA. 3-Oxopropanoate + CoA + NAD+ <=> Acetyl-CoA + CO2 + NADH + H+ (R00705, EC 1.2.1.18, 1.2.1.27). Catalysed by malonate-semialdehyde dehydrogenase (acetylating) / methylmalonate-semialdehyde dehydrogenase: HWI77_16390.
3-Oxopropanoate <=> Acetyl-CoA. 3-Oxopropanoate + CoA + NADP+ <=> Acetyl-CoA + CO2 + NADPH + H+ (R00706, EC 1.2.1.18). Catalysed by malonate-semialdehyde dehydrogenase (acetylating) / methylmalonate-semialdehyde dehydrogenase: HWI77_16390.
(S)-Malate <=> Pyruvate + CO2. (S)-Malate + NADP+ <=> Pyruvate + CO2 + NADPH + H+ (R00216, EC 1.1.1.40). Catalysed by malate dehydrogenase (oxaloacetate-decarboxylating)(NADP+): HWI77_05530.
Sulfate <=> Adenylyl sulfate. ATP + Sulfate <=> Diphosphate + Adenylyl sulfate (R00529, EC 2.7.7.4). Catalysed by sulfate adenylyltransferase subunit 1: cysN (HWI77_11400); sulfate adenylyltransferase subunit 2: cysD (HWI77_11405).
3-(Methylthio)propanoyl-CoA <=> 3-(Methylthio)acryloyl-CoA. 3-(Methylthio)propanoyl-CoA + Acceptor <=> 3-(Methylthio)acryloyl-CoA + Reduced acceptor (R11130, EC 1.3.99.41). Catalysed by 3-(methylsulfanyl)propanoyl-CoA dehydrogenase: HWI77_02970.
Nitrite <=> Ammonia. Ammonia + 3 NAD+ + 2 H2O <=> Nitrite + 3 NADH + 3 H+ (R00787, EC 1.7.1.15, 1.7.1.4). Catalysed by nitrite reductase (NADH) large subunit: nirB (HWI77_07425); nitrite reductase [NAD(P)H] large subunit: nirD (HWI77_07430).
Nitrite <=> Ammonia. Ammonia + 3 NADP+ + 2 H2O <=> Nitrite + 3 NADPH + 3 H+ (R00789, EC 1.7.1.4). Catalysed by nitrite reductase [NAD(P)H] large subunit: nirD.
Acetaldehyde <=> Acetate. Acetaldehyde + NAD+ + H2O <=> Acetate + NADH + H+ (R00710, EC 1.2.1.3). Catalysed by aldehyde dehydrogenase (NAD+): HWI77_11250.
Acetaldehyde <=> Acetate. Acetaldehyde + NADP+ + H2O <=> Acetate + NADPH + H+ (R00711, EC 1.2.1.-). Catalysed by aldehyde dehydrogenase: HWI77_08345.
Glycolate <=> Glyoxylate. Glycolate + NADP+ <=> Glyoxylate + NADPH + H+ (R00465, EC 1.1.1.79). Catalysed by glyoxylate/hydroxypyruvate/2-ketogluconate reductase: HWI77_11175.
Glycolate <=> Glyoxylate. Glycolate + NAD+ <=> Glyoxylate + NADH + H+ (R00717, EC 1.1.1.29). Catalysed by glycerate dehydrogenase: HWI77_17295.
Fumarate + Acetoacetate <=> 4-Fumarylacetoacetate. Acetoacetate + Fumarate <=> 4-Fumarylacetoacetate + H2O (R01364, EC 3.7.1.2). Catalysed by fumarylacetoacetase: fahA (HWI77_07365).
(S)-Malate <=> Glyoxylate. (S)-Malate + CoA <=> Acetyl-CoA + H2O + Glyoxylate (R00472, EC 2.3.3.9). Catalysed by malate synthase: HWI77_08795.
Pyruvate <=> Acetyl-CoA. Pyruvate + CoA + NAD+ <=> Acetyl-CoA + CO2 + NADH + H+ (R00209, EC 1.2.1.104). Catalysed by pyruvate dehydrogenase E1 component: aceE (HWI77_00690); dihydrolipoyl dehydrogenase: lpdA (HWI77_04020), lpdA (HWI77_10690); pyruvate dehydrogenase E2 component (dihydrolipoyllysine-residue acetyltransferase): HWI77_00695, HWI77_10695.
Succinate semialdehyde <=> Succinate. Succinate semialdehyde + NAD+ + H2O <=> Succinate + NADH + H+ (R00713, EC 1.2.1.16, 1.2.1.24). Catalysed by succinate-semialdehyde dehydrogenase / glutarate-semialdehyde dehydrogenase: HWI77_00900, HWI77_04555; succinate-semialdehyde dehydrogenase: HWI77_17545.
Succinate semialdehyde <=> Succinate. Succinate semialdehyde + NADP+ + H2O <=> Succinate + NADPH + H+ (R00714, EC 1.2.1.16, 1.2.1.79). Catalysed by succinate-semialdehyde dehydrogenase / glutarate-semialdehyde dehydrogenase: HWI77_00900, HWI77_04555; succinate-semialdehyde dehydrogenase: HWI77_17545.
Oxaloacetate <=> Phosphoenolpyruvate. GTP + Oxaloacetate <=> GDP + Phosphoenolpyruvate + CO2 (R00431, EC 4.1.1.32). Catalysed by phosphoenolpyruvate carboxykinase (GTP): HWI77_04455.
Oxaloacetate <=> Phosphoenolpyruvate. ITP + Oxaloacetate <=> IDP + Phosphoenolpyruvate + CO2 (R00726, EC 4.1.1.32). Catalysed by phosphoenolpyruvate carboxykinase (GTP): HWI77_04455.
L-Glutamate <=> L-Glutamine. 2 L-Glutamate + NADP+ <=> L-Glutamine + 2-Oxoglutarate + NADPH + H+ (R00114, EC 1.4.1.13). Catalysed by glutamate synthase (NADPH) large chain: gltB; glutamate synthase (NADPH) small chain: HWI77_01360.

This pathway is Microbial metabolism in diverse environments - Acinetobacter venetianus.
KEGG pathway avz01120
Class: Pathway map
